Model Exported from COBRA Toolbox (emilpaulitz/PCM): Biotin metabolism
Organism: an organism or community that the file does not name
5 reactions and 3 genes.

reaction | equation | compartment | EC | gene rule | PMID
3-hydroxyglutaryl-[acp]-methyl-ester hydro-lyase | 3-Hydroxyglutaryl-[acp] methyl ester <-> H2O, water + Enoylglutaryl-[acp] methyl ester | chloroplast | 4.2.1.59 | IHE45_10G077900 | -
3-hydroxypimeloyl-[acp]-methyl-ester hydro-lyase | 3-Hydroxypimeloyl-[acp] methyl ester <-> H2O, water + Enoylpimeloyl-[acp] methyl ester | chloroplast | 4.2.1.59 | IHE45_10G077900 | -
pimeloyl-CoA:L-alanine C-carboxyhexanoyltransferase (decarboxylating) | L-Alanine + Pimeloyl-CoA -> CoA + CO2, carbon dioxide + 4 H+, proton + 8-Amino-7-oxononanoate | chloroplast | 2.3.1.47 | - | -
S-adenosyl-L-methionine:8-amino-7-oxononanoate aminotransferase | S-Adenosylmethionine + 8-Amino-7-oxononanoate <-> S-Adenosyl-4-methylthio-2-oxobutanoate + 7,8-Diaminononanoate | chloroplast | 2.6.1.62 | Potri.006G170400 or Potri.018G095601 | -
7,8-diaminononanoate:carbon-dioxide cyclo-ligase | Adenosine 5-triphosphate + CO2, carbon dioxide + 7,8-Diaminononanoate -> Adenosine 5-diphosphate + Orthophosphate + 2 H+, proton + Dethiobiotin | chloroplast | 6.3.3.3 | Potri.006G170400 or Potri.018G095601 | -

Genes: IHE45_10G077900, Potri.006G170400, Potri.018G095601